iNpar (maureencarey/paradigm): Phosphoglycerolipid metabolism
Organism: an organism or community that the file does not name
3 reactions.
The model file names no subsystems; reactions are grouped by the subsystem or pathway that their identifiers have in BiGG, VMH, KEGG or MetaCyc, so a group may be only a fragment of its pathway.

1. 1-9-Octadecenoyl-sn-glycerol-3-phosphate O-acyltransferase (16:0) (ACP Substrate)
   1-octadec-9-enoyl-sn-glycerol 3-phosphate + Palmitoyl-ACP (n-C16:0ACP) → Acyl carrier protein + 1-(9Z)-octadecenoyl,2-hexadecanoyl-sn-glycerol 3-phosphate  (cytoplasm)

2. CDP-diacylglycerol synthase (18:1(9Z)/16:0)
   CTP + H+ + 1-(9Z)-octadecenoyl,2-hexadecanoyl-sn-glycerol 3-phosphate → CDP-1-(11Z)-octadecenoyl,2-hexadecanoyl-sn-glycerol + Diphosphate  (cytoplasm)

3. 1-9-Octadecenoyl-sn-glycerol-3-phosphate O-acyltransferase (16:1(9Z)) (ACP Substrate)
   1-octadec-9-enoyl-sn-glycerol 3-phosphate + Cis-hexadec-9-enoyl-[acyl-carrier protein] (n-C16:1) → Acyl carrier protein + 1-(9Z)-octadecenoyl,2-(9Z)-hexadecenoyl-sn-glycerol 3-phosphate  (cytoplasm)